L_lactis_310 (DriesClose/Validation-PaRMMoSaHN): glycogen degradation II
Organism: an organism or community that the file does not name
15 reactions and 5 genes.

1. D-Ribose 1,5-phosphomutase, EC 5.4.2.7, 2.7.5.6
   Ribose 1-phosphate ⇌ ribose-5-phosphate  (cytosol)
   Genes: MAHDIM_05740

2. ATP:beta-D-glucose 6-phosphotransferase, EC 2.7.1.1, 2.7.1.2
   beta-D-Glucose + ATP → H+ + ADP + beta-D-Glucose 6-phosphate  (cytosol)
   Genes: MAHDIM_11645

3. alpha-D-glucose 1,6-phosphomutase, EC 5.4.2.2, 2.7.5.1
   Glucose-1-phosphate ⇌ beta-D-Glucose 6-phosphate  (cytosol)

4. alpha-D-Hexose 1-phosphate 1,6-phosphomutase, EC 5.4.2.2, 2.7.5.1
   alpha-D-Hexose 1-phosphate ⇌ alpha-D-Hexose 6-phosphate  (cytosol)

5. 1,4-alpha-D-Glucan:orthophosphate alpha-D-glucosyltransferase, EC 2.4.1.1
   Phosphate + Starch → Glucose-1-phosphate + Amylose  (cytosol)
   Genes: MAHDIM_04265

6. alpha-D-Glucose 1-phosphate 1,6-phosphomutase, EC 5.4.2.2, 2.7.5.1
   Glucose-1-phosphate ⇌ D-glucose-6-phosphate  (cytosol)

7. glycogen phosphorylase, EC 2.4.1.1
   Phosphate + branching glycogen ⇌ Glucose-1-phosphate + glycogen(n-1)branch  (cytosol)
   Genes: MAHDIM_04265

8. Amylomaltase (maltotriose), EC 2.4.1.25, 2.4.1.3
   Maltose + Amylotriose ⇌ D-Glucose + Maltotetraose  (cytosol)
   Genes: MAHDIM_08105 or MAHDIM_09455

9. ATP:D-glucose 6-phosphotransferase, EC 2.7.1.1, 2.7.1.2
   D-Glucose + ATP → H+ + ADP + D-glucose-6-phosphate  (cytosol)
   Genes: MAHDIM_11645

10. Amylomaltase (maltotetraose), EC 2.4.1.25, 2.4.1.3
   Maltose + Maltotetraose ⇌ D-Glucose + Maltopentaose  (cytosol)
   Genes: MAHDIM_08105 or MAHDIM_09455

11. Amylomaltase (maltopentaose), EC 2.4.1.25, 2.4.1.3
   Maltose + Maltopentaose ⇌ D-Glucose + Maltohexaose  (cytosol)
   Genes: MAHDIM_08105 or MAHDIM_09455

12. Amylomaltase (maltohexaose), EC 2.4.1.25, 2.4.1.3
   Maltose + Maltohexaose ⇌ D-Glucose + Maltoheptaose  (cytosol)
   Genes: MAHDIM_08105 or MAHDIM_09455

13. D-Ribose 1,5-phosphomutase, EC 5.4.2.7, 2.7.5.6
   Ribose 1-phosphate ⇌ alpha-D-Ribose 5-phosphate  (cytosol)
   Genes: MAHDIM_05740

14. ATP:alpha-D-glucose 6-phosphotransferase, EC 2.7.1.1, 2.7.1.2
   ATP + ALPHA-D-GLUCOSE → H+ + ADP + 6-O-phosphonato-alpha-D-glucopyranose  (cytosol)
   Genes: MAHDIM_11645

15. R06185, EC 2.4.1.1
   Phosphate + Dextrin → Glucose-1-phosphate + Amylose  (cytosol)
   Genes: MAHDIM_04265

Genes: MAHDIM_11645, MAHDIM_05740, MAHDIM_04265, MAHDIM_08105, MAHDIM_09455